One subsystem of buteonis_protein (tomstoten/bionetwork_project), a genome-scale metabolic model of an organism or community that the file does not name: 1 reaction.
The model file names no subsystems; reactions are grouped by the subsystem or pathway that their identifiers have in BiGG, VMH, KEGG or MetaCyc, so a group may be only a fragment of its pathway.

Boundary reactions, cytosol, both ways: (2S)-2-[2-(1H-indol-3-yl)acetamido]butanedioate.

Subsystem: indole-3-acetate inactivation II